One carbon pool by folate - Pseudomonas aeruginosa c7447m
KEGG pathway paec00670
Organism: Pseudomonas aeruginosa c7447m (Prokaryotes > Bacteria > other Gammaproteobacteria > Pseudomonas)
Genes are placed on KEGG's reference pathway by orthology. The organism may not use every step.
Class: Metabolism > Metabolism of cofactors and vitamins

[Betaine biosynthesis, choline => betaine (module M00555, complete in this genome)]
Step 1: Choline => Betaine aldehyde. Choline + Acceptor <=> Betaine aldehyde + Reduced acceptor (R01025, EC 1.1.99.1). Catalysed by choline dehydrogenase: betA (M802_5555).
Step 2: Betaine aldehyde => Betaine. Betaine aldehyde + NAD+ + H2O <=> Betaine + NADH + 2 H+ (R02565, EC 1.2.1.8). Catalysed by betaine-aldehyde dehydrogenase: betB (M802_5556). Alternatively: Betaine aldehyde + NADP+ + H2O <=> Betaine + NADPH + 2 H+ (R02566, EC 1.2.1.8). Catalysed by betaine-aldehyde dehydrogenase: betB.

[Cysteine biosynthesis, homocysteine + serine => cysteine (module M00338, complete in this genome)]
Step 1: L-Serine + L-Homocysteine => L-Cystathionine. L-Serine + L-Homocysteine <=> L-Cystathionine + H2O (R01290, EC 4.2.1.22). Catalysed by cystathionine beta-synthase: M802_409.
Step 2: L-Cystathionine => L-Cysteine. L-Cystathionine + H2O <=> L-Cysteine + Ammonia + 2-Oxobutanoate (R01001, EC 4.4.1.1). Catalysed by cystathionine gamma-lyase: metC (M802_410).

[Methionine degradation (module M00035, partly present)]
Step 1: L-Methionine => S-Adenosyl-L-methionine. Orthophosphate + Diphosphate + S-Adenosyl-L-methionine <=> ATP + L-Methionine + H2O (R00177, EC 2.5.1.6). Catalysed by S-adenosylmethionine synthetase: metK (M802_558).
Step 2: S-Adenosyl-L-methionine => S-Adenosyl-L-homocysteine. Reaction R04858. No gene is listed for this step.
Step 3: S-Adenosyl-L-homocysteine => L-Homocysteine. S-Adenosyl-L-homocysteine + H2O <=> Adenosine + L-Homocysteine (R00192, EC 3.13.2.1). Catalysed by adenosylhomocysteinase: ahcY (M802_442).
Step 4: L-Serine + L-Homocysteine => L-Cystathionine. Reaction R01290 (M802_409), as in step 1 of module M00338.

[C1-unit interconversion, prokaryotes (module M00140, partly present)]
Step 1: Tetrahydrofolate <=> 5,10-Methylenetetrahydrofolate. 5,10-Methylenetetrahydrofolate + Glycine + H2O <=> Tetrahydrofolate + L-Serine (R00945, EC 2.1.2.1). Catalysed by glycine hydroxymethyltransferase: M802_2514, glyA2 (M802_4752), M802_5599.
Step 2: 5,10-Methylenetetrahydrofolate <=> 5,10-Methenyltetrahydrofolate. 5,10-Methylenetetrahydrofolate + NADP+ <=> 5,10-Methenyltetrahydrofolate + NADPH (R01220, EC 1.5.1.5). Catalysed by methylenetetrahydrofolate dehydrogenase (NADP+) / methenyltetrahydrofolate cyclohydrolase: M802_1841.
Step 3: 5,10-Methenyltetrahydrofolate <=> 10-Formyltetrahydrofolate. 5,10-Methenyltetrahydrofolate + H2O <=> 10-Formyltetrahydrofolate + H+ (R01655, EC 3.5.4.9). Catalysed by methylenetetrahydrofolate dehydrogenase (NADP+) / methenyltetrahydrofolate cyclohydrolase: M802_1841.
Step 4: 10-Formyltetrahydrofolate <=> Tetrahydrofolate. Reaction R00943. No gene is listed for this step.

[Further reactions]
5-Methyltetrahydrofolate <=> Tetrahydrofolate. 5-Methyltetrahydrofolate + L-Homocysteine <=> Tetrahydrofolate + L-Methionine (R00946, EC 2.1.1.13). Catalysed by 5-methyltetrahydrofolate--homocysteine methyltransferase: metH (M802_1898).
Tetrahydrofolate <=> 5,10-Methylenetetrahydrofolate. [Protein]-S8-aminomethyldihydrolipoyllysine + Tetrahydrofolate <=> Dihydrolipoylprotein + 5,10-Methylenetetrahydrofolate + Ammonia (R04125, EC 2.1.2.10). Catalysed by glycine cleavage system T protein (aminomethyltransferase): gcvT (M802_2512), gcvT (M802_5391).
5,10-Methylenetetrahydrofolate <=> Dihydrofolate. dUMP + 5,10-Methylenetetrahydrofolate <=> Dihydrofolate + dTMP (R02101, EC 2.1.1.45). Catalysed by thymidylate synthase: thyA (M802_350).
Dihydrofolate <=> Tetrahydrofolate. Tetrahydrofolate + NAD+ <=> Dihydrofolate + NADH + H+ (R00936, EC 1.5.1.3). Catalysed by dihydrofolate reductase: M802_358; dihydromonapterin reductase / dihydrofolate reductase: M802_3558.
Dihydrofolate <=> Tetrahydrofolate. Tetrahydrofolate + NADP+ <=> Dihydrofolate + NADPH + H+ (R00939, EC 1.5.1.3). Catalysed by dihydrofolate reductase: M802_358; dihydromonapterin reductase / dihydrofolate reductase: M802_3558.
5,10-Methylenetetrahydrofolate => 5-Methyltetrahydrofolate. 5-Methyltetrahydrofolate + NAD+ <=> 5,10-Methylenetetrahydrofolate + NADH + H+ (R07168, EC 1.5.1.54). Catalysed by methylenetetrahydrofolate reductase (NADH): metF (M802_440).
5,10-Methenyltetrahydrofolate => Folinic acid. Folinic acid <=> 5,10-Methenyltetrahydrofolate + H2O (R02300, EC 2.1.2.10). Catalysed by glycine cleavage system T protein (aminomethyltransferase): gcvT.
Folinic acid => 5,10-Methenyltetrahydrofolate. ATP + Folinic acid + H+ <=> ADP + Orthophosphate + 5,10-Methenyltetrahydrofolate (R02301, EC 6.3.3.2). Catalysed by 5-formyltetrahydrofolate cyclo-ligase: M802_5404.
5,10-Methenyltetrahydrofolate => Tetrahydrofolate. 5'-Phosphoribosylglycinamide + 5,10-Methenyltetrahydrofolate + H2O <=> 5'-Phosphoribosyl-N-formylglycinamide + Tetrahydrofolate (R04326, EC 2.1.2.2). Catalysed by phosphoribosylglycinamide formyltransferase 1: purN (M802_973).
10-Formyltetrahydrofolate => Tetrahydrofolate. 10-Formyltetrahydrofolate + H2O <=> Formate + Tetrahydrofolate (R00944, EC 3.5.1.10). Catalysed by formyltetrahydrofolate deformylase: purU (M802_4454), M802_5604.
10-Formyltetrahydrofolate <=> Tetrahydrofolate. 10-Formyltetrahydrofolate + 5'-Phosphoribosylglycinamide <=> Tetrahydrofolate + 5'-Phosphoribosyl-N-formylglycinamide (R04325, EC 2.1.2.2). Catalysed by phosphoribosylglycinamide formyltransferase 1: purN.
10-Formyltetrahydrofolate <=> Tetrahydrofolate. 10-Formyltetrahydrofolate + 1-(5'-Phosphoribosyl)-5-amino-4-imidazolecarboxamide <=> Tetrahydrofolate + 1-(5'-Phosphoribosyl)-5-formamido-4-imidazolecarboxamide (R04560, EC 2.1.2.3). Catalysed by phosphoribosylaminoimidazolecarboxamide formyltransferase / IMP cyclohydrolase: purH (M802_5022).
Folate => Tetrahydrofolate. Tetrahydrofolate + 2 NAD+ <=> Folate + 2 NADH + 2 H+ (R00937, EC 1.5.1.3). Catalysed by dihydrofolate reductase: M802_358.
Folate => Tetrahydrofolate. Tetrahydrofolate + 2 NADP+ <=> Folate + 2 NADPH + 2 H+ (R00940, EC 1.5.1.3). Catalysed by dihydrofolate reductase: M802_358.
Folate <=> Dihydrofolate. Dihydrofolate + NAD+ <=> Folate + NADH + H+ (R02235, EC 1.5.1.3). Catalysed by dihydrofolate reductase: M802_358.
Folate <=> Dihydrofolate. Dihydrofolate + NADP+ <=> Folate + NADPH + H+ (R02236, EC 1.5.1.3). Catalysed by dihydrofolate reductase: M802_358.

[Other genes on the map]
gcvP (M802_2515): glycine dehydrogenase [K00281; EC 1.4.4.2]
gcvP (M802_5389): glycine dehydrogenase [K00281; EC 1.4.4.2]
lpdA (M802_1629): dihydrolipoyl dehydrogenase [K00382; EC 1.8.1.4]
lpdA (M802_2320): dihydrolipoyl dehydrogenase [K00382; EC 1.8.1.4]
lpdA (M802_4996): dihydrolipoyl dehydrogenase [K00382; EC 1.8.1.4]
gcvH (M802_2516): glycine cleavage system H protein [K02437]
M802_4960: glycine cleavage H-family protein [K02437]
gcvH (M802_5390): glycine cleavage system H protein [K02437]

[Modules complete in this genome]
Tetrahydrofolate biosynthesis, GTP => THF (M00126)
Cysteine biosynthesis, homocysteine + serine => cysteine (M00338)
Betaine biosynthesis, choline => betaine (M00555)
Glycine cleavage system (M00621)
